Nicotinate and nicotinamide metabolism in an organism or community that the file does not name
Subsystem of SRR9220161.asm1 (Gibbons-Lab/2021_microbiome_course_data), a genome-scale metabolic model of an organism or community that the file does not name. It holds 3 reactions and 2 genes.
The model file names no subsystems; reactions are grouped by the subsystem or pathway that their identifiers have in BiGG, VMH, KEGG or MetaCyc, so a group may be only a fragment of its pathway.

1. L-aspartate oxidase, EC 1.4.1.21
   L-Aspartate + NAD+ → 2 H+ + Iminoaspartate + NADH  (cytosol)
   Genes: k141_275_55

2. L-aspartate oxidase, EC 1.4.1.21
   L-Aspartate + NADP+ → 2 H+ + Iminoaspartate + NADPH  (cytosol)
   Genes: k141_275_55

3. NAPRTase (rev), EC 2.4.2.11
   H+ + Nicotinate + 5-Phospho-alpha-D-ribose 1-diphosphate ⇌ Nicotinate D-ribonucleotide + Diphosphate  (cytosol)
   Genes: k141_19_23

Genes: k141_275_55, k141_19_23